# De Novo Triacylglycerol Biosynthesis TG(20:0/16:0/14:0) (SMP0026162, PW027037)

Organism: Homo sapiens
Category: Metabolite Pathway / Metabolic

## Steps
1. NADH + Dihydroxyacetone phosphate + Hydrogen Ion => NAD + Glycerol 3-phosphate; catalyst: Glycerol-3-phosphate dehydrogenase [NAD(+)], cytoplasmic (GPD1)
2. Eicosanoyl-CoA + Glycerol 3-phosphate => Coenzyme A + LPA(20:0/0:0); catalyst: Glycerol-3-phosphate acyltransferase 1, mitochondrial (GPAM)
3. LPA(20:0/0:0) + Palmityl-CoA => Coenzyme A + PA(20:0/16:0); catalyst: 1-acyl-sn-glycerol-3-phosphate acyltransferase alpha (AGPAT1)
4. Water + PA(20:0/16:0) => DG(20:0/16:0/0:0) + Phosphate; catalyst: Phosphatidate phosphatase LPIN1 (LPIN1)
5. DG(20:0/16:0/0:0) + Tetradecanoyl-CoA => Coenzyme A + TG(20:0/16:0/14:0); catalyst: Diacylglycerol O-acyltransferase 1 (DGAT1)

## Linked pathways
Glycolysis via Dihydroxyacetone phosphate

## Proteins
1-acyl-sn-glycerol-3-phosphate acyltransferase alpha (AGPAT1, Q99943); Diacylglycerol O-acyltransferase 1 (DGAT1, O75907); Glycerol-3-phosphate acyltransferase 1, mitochondrial (GPAM, Q9HCL2); Glycerol-3-phosphate dehydrogenase [NAD(+)], cytoplasmic (GPD1, P21695); Phosphatidate phosphatase LPIN1 (LPIN1, Q14693)

## Metabolites
Coenzyme A; DG(20:0/16:0/0:0); Dihydroxyacetone phosphate; Eicosanoyl-CoA; Glycerol 3-phosphate; Hydrogen Ion; LPA(20:0/0:0); NAD; NADH; PA(20:0/16:0); Palmityl-CoA; Phosphate; TG(20:0/16:0/14:0); Tetradecanoyl-CoA; Water

## Description
A triglyceride (TG, triacylglycerol, TAG, or triacylglyceride) is an ester derived from glycerol and three fatty acids. Triglycerides are the main constituents of body fat in humans and other animals, as well as vegetable fat. They are also present in the blood to enable the bidirectional transference of adipose fat and blood glucose from the liver, and are a major component of human skin oils. (Wikipedia) De novo biosynthesis of triglycerides is also known as the phosphatidic acid pathway, and it is mainly associated with the liver and adipose tissue. All membrane-localized enzymes are coloured dark green in the image. First, dihydroxyacetone phosphate (or glycerone phosphate) from glycolysis is used by the cytosolic enzyme glycerol-3-phosphate dehydrogenase [NAD(+)] to synthesize sn-glycerol 3-phosphate. Second, the mitochondrial outer membrane enzyme glycerol-3-phosphate acyltransferase esterifies an acyl-group to the sn-1 position of sn-glycerol 3-phosphate to form 1-acyl-sn-glycerol 3-phosphate (lysophosphatidic acid or LPA). The next three steps are localized to the endoplasmic reticulum membrane. The enzyme 1-acyl-sn-glycerol-3-phosphate acyltransferase converts LPA into phosphatidic acid (1,2-diacyl-sn-glycerol 3-phosphate) by esterifying an acyl-group to the sn-2 position of the glycerol backbone. Next, magnesium-dependent phosphatidate phosphatase catalyzes the conversion of phosphatidic acid into diacylglycerol. Last, the enzyme diacylglycerol O-acyltransferase synthesizes triacylglycerol from diacylglycerol and a fatty acyl-CoA.

## References
PMID 18238778, PMID 21873652, PMID 16214399, PMID 8944226, PMID 24549054, PMID 7772607, PMID 14702039, PMID 17974005